One subsystem of modelGb8_bin50 (Angione-Lab/XTREAM-WP2-metabolic-modelling), a genome-scale metabolic model of an organism or community that the file does not name: 18 reactions and 3 genes.
The model file names no subsystems; reactions are grouped by the subsystem or pathway that their identifiers have in BiGG, VMH, KEGG or MetaCyc, so a group may be only a fragment of its pathway.

1. Cobalt (Co+2) transport out via proton antiport (periplasm)
   Co2+ [cytosol] + H+ [periplasm] => Co2+ [periplasm] + H+ [cytosol]
   Genes: NODE_145325_length_1415_cov_16_679412
   MetaNetX MNXR96820

2. Iron (Fe+2) transport out via proton antiport (periplasm)
   Fe2+ [cytosol] + H+ [periplasm] => Fe2+ [periplasm] + H+ [cytosol]
   Genes: NODE_145325_length_1415_cov_16_679412
   Rhea 29439, 29440; MetaNetX MNXR99506

3. Ferroxidase, EC 1.16.3.1
   4 Fe2+ + 4 H+ + O2 => 4 Iron (Fe3+) + 2 H2O  (cytosol)
   Rhea 11148, 11149; KEGG R00078; MetaNetX MNXR99561

4. Hydrogen sulfide oxidation
   Hydrogen sulfide + 2 O2 => 2 H+ + Sulfate  (cytosol)
   Genes: none (spontaneous)
   MetaNetX MNXR100493

5. Mercury (Hg+2) transport out via proton antiport (periplasm)
   H+ [periplasm] + Mercury charged 2 [cytosol] => H+ [cytosol] + Mercury charged 2 [periplasm]
   Genes: NODE_145325_length_1415_cov_16_679412
   MetaNetX MNXR100624

6. Ammonia reversible transport (periplasm)
   Ammonium [periplasm] <=> Ammonium [cytosol]
   Genes: none (spontaneous)
   Rhea 28747, 28748; MetaNetX MNXR101950

7. O2 transport via diffusion (periplasm)
   O2 [periplasm] <=> O2 [cytosol]
   Genes: none (spontaneous)
   MetaNetX MNXR102090

8. Phosphate transport via ABC system (uptake, periplasm), EC 3.6.3.27
   ATP [cytosol] + H2O [cytosol] + Phosphate [periplasm] => ADP [cytosol] + H+ [cytosol] + 2 Phosphate [cytosol]
   Genes: NODE_32_length_67034_cov_24_504905
   Rhea 24440, 24441; MetaNetX MNXR102870

9. Selenite transport via diffusion, cytosol
   Selenite [extracellular space] <=> Selenite [cytosol]
   Rhea 34891, 34892; MetaNetX MNXR104325

10. SELt
   Selenate [extracellular space] <=> Selenate [cytosol]

11. Staphyloferrin A synthase
   2 ATP + 2 Citrate + 3 H+ + Ornithine => 2 AMP + 2 Diphosphate + Staphyloferrin A  (cytosol)

12. Zinc (Zn+2) transport out via proton antiport (periplasm)
   H+ [periplasm] + Zinc [cytosol] => H+ [cytosol] + Zinc [periplasm]
   Genes: NODE_145325_length_1415_cov_16_679412
   Rhea 28839, 28840; MetaNetX MNXR105278

13. Potassium transport in via proton symport (periplasm)
   H+ [periplasm] + Potassium [periplasm] => H+ [cytosol] + Potassium [cytosol]
   Genes: NODE_17876_length_5339_cov_16_529523
   Rhea 28490, 28491; MetaNetX MNXR100951

14. Potassium transport out via proton antiport (periplasm)
   H+ [periplasm] + Potassium [cytosol] => H+ [cytosol] + Potassium [periplasm]
   Rhea 29467, 29468; MetaNetX MNXR100939

15. Manganese (Mn+2) transport out via proton antiport (periplasm)
   H+ [periplasm] + Manganese [cytosol] => H+ [cytosol] + Manganese [periplasm]
   Genes: NODE_145325_length_1415_cov_16_679412
   MetaNetX MNXR101669

16. Manganese transport in via permease (no H+)
   Manganese [periplasm] => Manganese [cytosol]
   Rhea 28699, 28700; MetaNetX MNXR101670

17. Nickle (Ni+2) transport out via proton antiport (periplasm)
   H+ [periplasm] + Nickel [cytosol] => H+ [cytosol] + Nickel [periplasm]
   Genes: NODE_145325_length_1415_cov_16_679412
   MetaNetX MNXR101956

18. Nickel (+2) transport in via permease (no H+)
   Nickel [periplasm] => Nickel [cytosol]
   Rhea 29831, 29832; MetaNetX MNXR101958

Genes: NODE_145325_length_1415_cov_16_679412, NODE_17876_length_5339_cov_16_529523, NODE_32_length_67034_cov_24_504905

Subsystem: Inorganic Ion Transport and Metabolism